pyruvate fermentation to acetate II in an organism or community that the file does not name
Subsystem of output_pathwaytools_CFT073 (PaulineGHG/aucomana), a genome-scale metabolic model of an organism or community that the file does not name. It holds 3 reactions and 4 genes.

1. Acetate kinase (ACETATEKIN-RXN)
   ATP + acetate <-> ADP + acetyl phosphate  (cytosol)
   Genes: (c4530) or (c2838)

2. Phosphate acetyltransferase (PHOSACETYLTRANS-RXN)
   phosphate + acetyl-CoA <-> acetyl phosphate + CoA  (cytosol)
   Genes: c2840

3. Pyruvate dehydrogenase (cytochrome) (PYRUVDEH-RXN)
   pyruvate + CoA + NAD+ -> acetyl-CoA + CO2 + NADH  (cytosol)
   Genes: c1004

Genes: c4530, c2838, c2840, c1004